One subsystem of glu_ana (SBRG/MetPath), a genome-scale metabolic model of Escherichia coli str. K-12 substr. MG1655: 219 reactions and 179 genes.

1. Acyl-carrier protein synthase, EC 2.7.8.7
   Apoprotein + CoA -> Acyl carrier protein + H+ + Adenosine 3',5'-bisphosphate  (cytosol)
   Genes: acpT or acpS

2. 4-amino-4-deoxychorismate synthase, EC 2.6.1.85
   Chorismate + L-Glutamine -> 4-amino-4-deoxychorismate + L-Glutamate  (cytosol)
   Genes: pabA and pabB

3. 4-aminobenzoate synthase, EC 4.1.3.38
   4-amino-4-deoxychorismate -> 4-Aminobenzoate + H+ + Pyruvate  (cytosol)
   Genes: pabC

4. Dihydropteroate synthase, EC 2.5.1.15
   4-Aminobenzoate + 6-hydroxymethyl-dihydropterin pyrophosphate -> Dihydropteroate + Diphosphate  (cytosol)
   Genes: folP

5. Dihydrofolate synthase, EC 6.3.2.12, 6.3.2.17
   ATP + Dihydropteroate + L-Glutamate -> ADP + 7,8-Dihydrofolate + H+ + Phosphate  (cytosol)
   Genes: folC

6. Dihydrofolate reductase, EC 1.5.1.3
   7,8-Dihydrofolate + H+ + NADPH <-> NADP+ + 5,6,7,8-Tetrahydrofolate  (cytosol)
   Genes: folM or folA

7. 1-deoxy-D-xylulose 5-phosphate synthase, EC 2.2.1.7
   Glyceraldehyde 3-phosphate + H+ + Pyruvate -> CO2 + 1-deoxy-D-xylulose 5-phosphate  (cytosol)
   Genes: dxs

8. 1-deoxy-D-xylulose reductoisomerase, EC 1.1.1.267
   1-deoxy-D-xylulose 5-phosphate + H+ + NADPH -> 2-C-methyl-D-erythritol 4-phosphate + NADP+  (cytosol)
   Genes: dxr

9. 2-C-methyl-D-erythritol 4-phosphate cytidylyltransferase, EC 2.7.7.60
   2-C-methyl-D-erythritol 4-phosphate + CTP + H+ -> 4-(cytidine 5'-diphospho)-2-C-methyl-D-erythritol + Diphosphate  (cytosol)
   Genes: ispD

10. 4-(cytidine 5'-diphospho)-2-C-methyl-D-erythritol kinase, EC 2.7.1.148
   4-(cytidine 5'-diphospho)-2-C-methyl-D-erythritol + ATP -> 2-phospho-4-(cytidine 5'-diphospho)-2-C-methyl-D-erythritol + ADP + H+  (cytosol)
   Genes: ispE

11. 2-C-methyl-D-erythritol 2,4-cyclodiphosphate synthase, EC 4.6.1.12
   2-phospho-4-(cytidine 5'-diphospho)-2-C-methyl-D-erythritol -> 2-C-methyl-D-erythritol 2,4-cyclodiphosphate + CMP  (cytosol)
   Genes: ispF

12. 2C-methyl-D-erythritol 2,4 cyclodiphosphate dehydratase
   2-C-methyl-D-erythritol 2,4-cyclodiphosphate + 2 Flavodoxin reduced + H+ -> 2 Flavodoxin semi oxidized + 1-hydroxy-2-methyl-2-(E)-butenyl 4-diphosphate + H2O  (cytosol)
   Genes: (fldB and ispG) or (fldA and ispG)

13. 1-hydroxy-2-methyl-2-(E)-butenyl 4-diphosphate reductase (dmpp), EC 1.17.1.2
   H+ + 1-hydroxy-2-methyl-2-(E)-butenyl 4-diphosphate + NADH -> Dimethylallyl diphosphate + H2O + NAD+  (cytosol)
   Genes: ispH

14. Dimethylallyltranstransferase, EC 2.5.1.1
   Dimethylallyl diphosphate + Isopentenyl diphosphate -> Geranyl diphosphate + Diphosphate  (cytosol)
   Genes: ispA

15. Geranyltranstransferase, EC 2.5.1.10
   Geranyl diphosphate + Isopentenyl diphosphate -> Farnesyl diphosphate + Diphosphate  (cytosol)
   Genes: ispA

16. Heme O synthase, EC 2.5.1.-
   Farnesyl diphosphate + H2O + Protoheme -> Heme O + Diphosphate  (cytosol)
   Genes: cyoE

17. Octaprenyl pyrophosphate synthase, EC 2.5.1.90
   Farnesyl diphosphate + 5 Isopentenyl diphosphate -> All-trans-Octaprenyl diphosphate + 5 Diphosphate  (cytosol)
   Genes: ispB

18. 1,4-dihydroxy-2-naphthoate octaprenyltransferase, EC 2.5.1.74
   1,4-Dihydroxy-2-naphthoate + H+ + All-trans-Octaprenyl diphosphate -> 2-Demethylmenaquinol 8 + CO2 + Diphosphate  (cytosol)
   Genes: menA

19. S-adenosylmethione:2-demthylmenaquinole methyltransferase (menaquinone 8), EC 2.1.1.163
   2-Demethylmenaquinol 8 + S-Adenosyl-L-methionine -> S-Adenosyl-L-homocysteine + H+ + Menaquinol 8  (cytosol)
   Genes: ubiE

20. Hydroxybenzoate octaprenyltransferase, EC 2.5.1.39
   4-Hydroxybenzoate + All-trans-Octaprenyl diphosphate -> 3-Octaprenyl-4-hydroxybenzoate + Diphosphate  (cytosol)
   Genes: ubiA

21. Octaprenyl-hydroxybenzoate decarboxylase, EC 4.1.1.98
   3-Octaprenyl-4-hydroxybenzoate + H+ -> 2-Octaprenylphenol + CO2  (cytosol)
   Genes: ubiD and ubiX

22. 2-Octaprenylphenol hydroxylase
   2-Octaprenylphenol + 0.5 O2 -> 2-Octaprenyl-6-hydroxyphenol  (cytosol)
   Genes: ubiB

23. 2-octaprenyl-6-hydroxyphenol methylase, EC 2.1.1.222
   2-Octaprenyl-6-hydroxyphenol + S-Adenosyl-L-methionine -> 2-Octaprenyl-6-methoxyphenol + S-Adenosyl-L-homocysteine + H+  (cytosol)
   Genes: ubiG

24. 2-octaprenyl-6-methoxyphenol hydroxylase
   2-Octaprenyl-6-methoxyphenol + 0.5 O2 -> 2-Octaprenyl-6-methoxy-1,4-benzoquinol  (cytosol)
   Genes: ubiH

25. 2-Octaprenyl-6-methoxy-benzoquinol methylase, EC 2.1.1.201
   2-Octaprenyl-6-methoxy-1,4-benzoquinol + S-Adenosyl-L-methionine -> 2-Octaprenyl-3-methyl-6-methoxy- 1,4-benzoquinol + S-Adenosyl-L-homocysteine + H+  (cytosol)
   Genes: ubiE

26. 2-Octaprenyl-3-methyl-6-methoxy-1,4-benzoquinol hydroxylase
   2-Octaprenyl-3-methyl-6-methoxy- 1,4-benzoquinol + 0.5 O2 -> 2-Octaprenyl-3-methyl-5-hydroxy-6-methoxy-1,4-benzoquinol  (cytosol)
   Genes: ubiF

27. 3-Dimethylubiquinonol 3-methyltransferase, EC 2.1.1.64
   2-Octaprenyl-3-methyl-5-hydroxy-6-methoxy-1,4-benzoquinol + S-Adenosyl-L-methionine -> S-Adenosyl-L-homocysteine + H+ + Ubiquinol-8  (cytosol)
   Genes: ubiG

28. 2-Octaprenyl-3-methyl-6-methoxy-1,4-benzoquinol hydroxylase (anaerobic)
   2-Octaprenyl-3-methyl-6-methoxy- 1,4-benzoquinol + 2 ATP + 3 H2O + NAD+ -> 2-Octaprenyl-3-methyl-5-hydroxy-6-methoxy-1,4-benzoquinol + 2 ADP + 3 H+ + NADH + 2 Phosphate  (cytosol)

29. 2-octaprenyl-6-methoxyphenol hydroxylase (anaerobic)
   2-Octaprenyl-6-methoxyphenol + 2 ATP + 3 H2O + NAD+ -> 2-Octaprenyl-6-methoxy-1,4-benzoquinol + 2 ADP + 3 H+ + NADH + 2 Phosphate  (cytosol)

30. 2-Octaprenylphenol hydroxylase (anaerobic)
   2-Octaprenylphenol + 2 ATP + 3 H2O + NAD+ -> 2-Octaprenyl-6-hydroxyphenol + 2 ADP + 3 H+ + NADH + 2 Phosphate  (cytosol)

31. Undecaprenyl diphosphate synthase, EC 2.5.1, 2.5.1.31, 2.5.1.
   Farnesyl diphosphate + 8 Isopentenyl diphosphate -> 8 Diphosphate + Undecaprenyl diphosphate  (cytosol)
   Genes: ispU

32. Isopentenyl-diphosphate D-isomerase, EC 5.3.3.2
   Isopentenyl diphosphate <-> Dimethylallyl diphosphate  (cytosol)
   Genes: idi

33. 1-hydroxy-2-methyl-2-(E)-butenyl 4-diphosphate reductase (ipdp), EC 1.17.1.2
   H+ + 1-hydroxy-2-methyl-2-(E)-butenyl 4-diphosphate + NADH -> H2O + Isopentenyl diphosphate + NAD+  (cytosol)
   Genes: ispH

34. Pyridoxine 5'-phosphate synthase
   1-deoxy-D-xylulose 5-phosphate + NAD+ + O-Phospho-4-hydroxy-L-threonine -> CO2 + H+ + 2 H2O + NADH + Pyridoxine 5'-phosphate + Phosphate  (cytosol)
   Genes: pdxA and pdxJ

35. Pyridoxine 5'-phosphate oxidase (anaerboic
   NAD+ + Pyridoxine 5'-phosphate -> H+ + NADH + Pyridoxal 5'-phosphate  (cytosol)

36. D-alanine transaminase
   D-Alanine + Pyridoxal 5'-phosphate -> Pyridoxamine 5'-phosphate + Pyruvate  (cytosol)
   Genes: glyA or ltaE

37. Hypothetical enyme, EC 3.1.3.74
   H2O + Pyridoxamine 5'-phosphate -> Phosphate + Pyridoxamine  (cytosol)

38. Pyridoxamine kinase, EC 2.7.1.35
   ATP + Pyridoxamine -> ADP + H+ + Pyridoxamine 5'-phosphate  (cytosol)
   Genes: pdxK

39. Pyridoxamine 5'-phosphate oxidase, EC 1.4.3.5
   H2O + O2 + Pyridoxamine 5'-phosphate -> Hydrogen peroxide + Ammonium + Pyridoxal 5'-phosphate  (cytosol)
   Genes: pdxH

40. Alanine transaminase
   L-Alanine + Pyridoxal 5'-phosphate -> Pyridoxamine 5'-phosphate + Pyruvate  (cytosol)
   Genes: ltaE or glyA

41. Pyridoxal 5-phosphate phosphatase, EC 3.1.3.74
   H2O + Pyridoxal 5'-phosphate -> Phosphate + Pyridoxal  (cytosol)
   Genes: cof or yigL or ybhA

42. Pyridoxal kinase, EC 2.7.1.35
   ATP + Pyridoxal -> ADP + H+ + Pyridoxal 5'-phosphate  (cytosol)
   Genes: pdxY or pdxK

43. Pyridoxine 5'-phosphate oxidase, EC 1.4.3.5
   O2 + Pyridoxine 5'-phosphate -> Hydrogen peroxide + Pyridoxal 5'-phosphate  (cytosol)
   Genes: pdxH

44. Pyridoxine 5-phosphate phosphatase, EC 3.1.3.74
   H2O + Pyridoxine 5'-phosphate -> Phosphate + Pyridoxine  (cytosol)
   Genes: ybhA

45. Pyridoxine kinase, EC 2.7.1.35
   ATP + Pyridoxine -> ADP + H+ + Pyridoxine 5'-phosphate  (cytosol)
   Genes: pdxK

46. Thiazole phosphate synthesis
   ATP + Dehydroglycine + 1-deoxy-D-xylulose 5-phosphate + H+ + IscS with bound sulfur + NADPH -> 4-Methyl-5-(2-phosphoethyl)-thiazole + AMP + CO2 + 2 H2O + IscS sulfur acceptor protein + NADP+ + Diphosphate  (cytosol)
   Genes: iscS and thiF and thiH and thiI and thiS

47. Thiamine-phosphate diphosphorylase, EC 2.5.1.3
   2-Methyl-4-amino-5-hydroxymethylpyrimidine diphosphate + 4-Methyl-5-(2-phosphoethyl)-thiazole + H+ -> Diphosphate + Thiamin monophosphate  (cytosol)
   Genes: thiE

48. Thiamine-phosphate kinase, EC 2.7.4.16
   ATP + Thiamin monophosphate -> ADP + Thiamine diphosphate  (cytosol)
   Genes: thiL

49. Thiamin pyrophosphatase, EC 3.6.1, 3.6.1.-, 3.6.1.15
   H2O + Thiamine diphosphate -> H+ + Phosphate + Thiamin monophosphate  (cytosol)
   Genes: nudJ

50. ThDP adenylyl transferase, EC 2.7.7
   ADP + H+ + Thiamine diphosphate -> Adenosine thiamine triphosphate + Phosphate  (cytosol)

51. ISC Cysteine desulfuration
   L-Cysteine + IscS sulfur acceptor protein -> L-Alanine + IscS with bound sulfur  (cytosol)
   Genes: iscS

52. 8-amino-7-oxononanoate synthase, EC 2.3.1.47
   L-Alanine + Pimeloyl-[acyl-carrier protein] -> 8-Amino-7-oxononanoate + Acyl carrier protein + CO2  (cytosol)
   Genes: bioF

53. Adenosylmethionine-8-amino-7-oxononanoate transaminase, EC 2.6.1.62
   8-Amino-7-oxononanoate + S-Adenosyl-L-methionine <-> S-Adenosyl-4-methylthio-2-oxobutanoate + 7,8-Diaminononanoate  (cytosol)
   Genes: bioA

54. Dethiobiotin synthase, EC 6.3.3.3
   ATP + CO2 + 7,8-Diaminononanoate -> ADP + Dethiobiotin + 3 H+ + Phosphate  (cytosol)
   Genes: bioD

55. Biotin synthase
   [2Fe-2S] iron-sulfur cluster + S-Adenosyl-L-methionine + Dethiobiotin -> [2Fe-1S] desulfurated iron-sulfur cluster + Biotin + 5'-Deoxyadenosine + H+ + L-Methionine  (cytosol)
   Genes: bioB

56. ISC [2Fe-2S] regeneration
   [2Fe-1S] desulfurated iron-sulfur cluster + IscS with bound sulfur + IscU scaffold protein -> 4 H+ + IscS sulfur acceptor protein + IscU with bound [2Fe-2S] cluster  (cytosol)
   Genes: iscS and iscU

57. ISC [2Fe-2S] Synthesis II
   FADH2 + 2 Fe2+ + 2 IscS with bound sulfur + IscU with bound [2Fe-2S] cluster -> FAD + 6 H+ + 2 IscS sulfur acceptor protein + IscU with two bound [2Fe-2S] clusters  (cytosol)
   Genes: cyaY and iscS and iscU

58. ISC [4Fe-4S] Reduction
   FADH2 + 2 H+ + IscU with two bound [2Fe-2S] clusters -> FAD + IscU with bound [4Fe-4S] cluster  (cytosol)
   Genes: iscU

59. ISC [4Fe-4S] Transfer
   4 H+ + IscU with bound [4Fe-4S] cluster -> [4Fe-4S] iron-sulfur cluster + IscU scaffold protein  (cytosol)
   Genes: iscA and iscU

60. Iron-sulfur cluster damage (peroxide, spontaneous)
   2 [4Fe-4S] iron-sulfur cluster + 2 H+ + Hydrogen peroxide -> 2 [3Fe-4S] damaged iron-sulfur cluster + 2 Fe3+ + 2 H2O  (cytosol)
   Genes: none (spontaneous)

61. Iron-sulfur cluster repair
   [3Fe-4S] damaged iron-sulfur cluster + Fe2+ -> [4Fe-4S] iron-sulfur cluster  (cytosol)
   Genes: ytfE

62. Iron-sulfur cluster damage (nitrous oxide, spontaneous)
   2 [4Fe-4S] iron-sulfur cluster + 2 H+ + 2 Nitric oxide -> 2 [3Fe-4S] damaged iron-sulfur cluster + 2 Fe3+ + H2O + Nitrous oxide  (cytosol)
   Genes: none (spontaneous)

63. Fe(III) reduction
   FADH2 + 2 Fe3+ -> FAD + 2 Fe2+ + 2 H+  (cytosol)
   Genes: fre

64. Ferrochelatase, EC 4.99.1.1
   Fe2+ + Protoporphyrin -> 2 H+ + Protoheme  (cytosol)
   Genes: hemH

65. ISC [2Fe-2S] Synthesis
   FADH2 + 2 Fe2+ + 2 IscS with bound sulfur + IscU scaffold protein -> FAD + 6 H+ + 2 IscS sulfur acceptor protein + IscU with bound [2Fe-2S] cluster  (cytosol)
   Genes: cyaY and iscS and iscU

66. ISC [2Fe-2S] Transfer
   4 H+ + IscU with bound [2Fe-2S] cluster -> [2Fe-2S] iron-sulfur cluster + IscU scaffold protein  (cytosol)
   Genes: iscA and iscU

67. SUF [2Fe-2S] Synthesis
   ATP + FADH2 + 2 Fe2+ + H2O + SufBCD scaffold complex + 2 SufSE with bound sulfur -> ADP + FAD + 7 H+ + Phosphate + SufBCD with bound [2Fe-2S] cluster + 2 SufSE sulfur acceptor complex  (cytosol)
   Genes: cyaY and sufB and sufC and sufD and sufE and sufS

68. SUF [2Fe-2S] Synthesis II
   ATP + FADH2 + 2 Fe2+ + H2O + SufBCD with bound [2Fe-2S] cluster + 2 SufSE with bound sulfur -> ADP + FAD + 7 H+ + Phosphate + SufBCD with two bound [2Fe-2S] clusters + 2 SufSE sulfur acceptor complex  (cytosol)
   Genes: cyaY and sufB and sufC and sufD and sufE and sufS

69. SUF [4Fe-4S] Reduction
   FADH2 + 2 H+ + SufBCD with two bound [2Fe-2S] clusters -> FAD + SufBCD with bound [4Fe-4S] cluster  (cytosol)
   Genes: sufB and sufC and sufD

70. SUF [4Fe-4S] Transfer
   4 H+ + SufBCD with bound [4Fe-4S] cluster -> [4Fe-4S] iron-sulfur cluster + SufBCD scaffold complex  (cytosol)
   Genes: sufA and sufB and sufC and sufD

71. Lipoate synthase
   [4Fe-4S] iron-sulfur cluster + 2 S-Adenosyl-L-methionine + H+ + NAD+ + Octanoate (protein bound) -> [2Fe-2S] iron-sulfur cluster + 2 5'-Deoxyadenosine + 2 Fe2+ + Lipoate (protein bound) + 2 L-Methionine + NADH  (cytosol)
   Genes: lipA

72. 5'-deoxyadenosine nuclosidase
   5'-Deoxyadenosine + H2O -> 5'-deoxyribose + Adenine  (cytosol)
   Genes: mtn

73. Sirohydrochlorin ferrochelatase, EC 4.99.1.4
   Fe2+ + Sirohydrochlorin -> 3 H+ + Siroheme  (cytosol)
   Genes: cysG

74. SUF [2Fe-2S] regeneration
   [2Fe-1S] desulfurated iron-sulfur cluster + ATP + H2O + SufBCD scaffold complex + SufSE with bound sulfur -> ADP + 5 H+ + Phosphate + SufBCD with bound [2Fe-2S] cluster + SufSE sulfur acceptor complex  (cytosol)
   Genes: sufB and sufC and sufD and sufE and sufS

75. SUF [2Fe-2S] Transfer
   4 H+ + SufBCD with bound [2Fe-2S] cluster -> [2Fe-2S] iron-sulfur cluster + SufBCD scaffold complex  (cytosol)
   Genes: sufA and sufB and sufC and sufD

76. SUF Cysteine desulfuration
   L-Cysteine + SufSE sulfur acceptor complex -> L-Alanine + SufSE with bound sulfur  (cytosol)
   Genes: sufE and sufS

77. MoaD sulfuration (nadh, assumed)
   IscS with bound sulfur + MoaD Protein with bound AMP + NADH -> AMP + IscS sulfur acceptor protein + MoaD Protein with thiocarboxylate + NAD+  (cytosol)
   Genes: iscS and moaD

78. Molybdopterin synthase
   Cyclic pyranopterin monophosphate + Cu2+ + 2 MoaD Protein with thiocarboxylate -> 5 H+ + 2 MoaD Protein with carboxylate + Molybdopterin  (cytosol)
   Genes: moaD and moaE

79. Molybdopterin synthase sulfurylase
   ATP + H+ + MoaD Protein with carboxylate -> MoaD Protein with bound AMP + Diphosphate  (cytosol)
   Genes: moeB

80. Molybdopterin adenylyltransferase, EC 2.7.7.75
   ATP + H+ + Molybdopterin -> Adenylated molybdopterin + Diphosphate  (cytosol)
   Genes: mog

81. Bis-molybdenum cofactor synthase
   Molybdenum cofactor + Adenylated molybdopterin -> AMP + Bis-molybdenum cofactor + Cu2+  (cytosol)
   Genes: moeA

82. Bis-molybdopterin guanine dinucleotide synthase (single GDP)
   Bis-molybdenum cofactor + GTP + H+ -> Bis-molybdopterin mono-guanine dinucleotide + Diphosphate  (cytosol)
   Genes: mobA or (mobA and mobB)

83. Bis-molybdopterin guanine dinucleotide synthase
   Bis-molybdopterin mono-guanine dinucleotide + GTP + H+ -> Bis-molybdopterin guanine dinucleotide + Diphosphate  (cytosol)
   Genes: mobA or (mobA and mobB)

84. Tungsten bispterin cofactor synthase
   Adenylated molybdopterin + Tungsten binding cofactor -> AMP + Tungsten bispterin cofactor + Cu2+  (cytosol)
   Genes: moeA

85. Tungsten bispterin guanine dinucleotide synthase (single GDP)
   Tungsten bispterin cofactor + GTP + H+ -> Tungsten bispterin cofactor mono-guanine dinucleotide + Diphosphate  (cytosol)
   Genes: mobA or (mobA and mobB)

86. Tungsten bispterin guanine dinucleotide synthase
   Tungsten bispterin cofactor mono-guanine dinucleotide + GTP + H+ -> Tungsten bispterin cofactor guanine dinucleotide + Diphosphate  (cytosol)
   Genes: mobA or (mobA and mobB)

87. Molybdenum cofactor synthase
   2 H+ + Molybdate + Adenylated molybdopterin -> AMP + Cu2+ + H2O + Molybdenum cofactor  (cytosol)
   Genes: moeA

88. Molybdopterin cytidine dinucleotide synthase
   CTP + H+ + Molybdenum cofactor -> Molybdopterin cytosine dinucleotide + Diphosphate  (cytosol)
   Genes: mocA

89. Molybdopterin guanine dinucleotide synthase
   GTP + H+ + Molybdenum cofactor -> Molybdopterin guanine dinucleotide + Diphosphate  (cytosol)
   Genes: mobA or (mobA and mobB)

90. Tungsten pterin cofactor synthase
   2 H+ + Adenylated molybdopterin + Tungstate -> AMP + Cu2+ + H2O + Tungsten binding cofactor  (cytosol)
   Genes: moeA

91. Gamma-glutamylcysteine synthetase, EC 6.3.2.2
   ATP + L-Cysteine + L-Glutamate -> ADP + Gamma-L-Glutamyl-L-cysteine + H+ + Phosphate  (cytosol)
   Genes: gshA

92. Glutathione synthetase, EC 6.3.2.3
   ATP + Gamma-L-Glutamyl-L-cysteine + Glycine -> ADP + Reduced glutathione + H+ + Phosphate  (cytosol)
   Genes: gshB

93. Formaldehyde glutathione ligase (spontaneous), EC 4.4.1.22
   Formaldehyde + Reduced glutathione <-> Hydroxymethylglutathione  (cytosol)
   Genes: none (spontaneous)

94. Formaldehyde dehydrogenase, EC 1.1.1, 1.1.1.284
   Hydroxymethylglutathione + NAD+ <-> S-Formylglutathione + H+ + NADH  (cytosol)
   Genes: frmA

95. S-Formylglutathione hydralase, EC 3.1.2.12
   S-Formylglutathione + H2O -> Formate + Reduced glutathione + H+  (cytosol)
   Genes: yeiG or frmB

96. Glutathione oxidoreductase, EC 1.8.1.7
   Oxidized glutathione + H+ + NADPH <-> 2 Reduced glutathione + NADP+  (cytosol)
   Genes: gor

97. Glutamyl-tRNA synthetase, EC 6.1.1, 6.1.1.17, 6.1.1.24
   ATP + L-Glutamate + TRNA (Glu) -> AMP + L-Glutamyl-tRNA(Glu) + Diphosphate  (cytosol)
   Genes: gltX

98. Glutamyl-tRNA reductase, EC 1.2.1.70
   L-Glutamyl-tRNA(Glu) + H+ + NADPH -> L-Glutamate 1-semialdehyde + NADP+ + TRNA (Glu)  (cytosol)
   Genes: hemA

99. Glutamate-1-semialdehyde aminotransferase, EC 5.4.3.8
   L-Glutamate 1-semialdehyde <-> 5-Amino-4-oxopentanoate  (cytosol)
   Genes: hemL

100. Porphobilinogen synthase, EC 4.2.1.24
   2 5-Amino-4-oxopentanoate -> H+ + 2 H2O + Porphobilinogen  (cytosol)
   Genes: hemB

101. Hydroxymethylbilane synthase, EC 2.5.1.61, 4.3.1.8
   H2O + 4 Porphobilinogen -> Hydroxymethylbilane + 4 Ammonium  (cytosol)
   Genes: hemC

102. Uroporphyrinogen-III synthase, EC 4.2.1.75
   Hydroxymethylbilane -> H2O + Uroporphyrinogen III  (cytosol)
   Genes: hemD

103. Uroporphyrinogen methyltransferase, EC 2.1.1.107
   2 S-Adenosyl-L-methionine + Uroporphyrinogen III -> 2 S-Adenosyl-L-homocysteine + Dihydrosirohydrochlorin + H+  (cytosol)
   Genes: hemX or cysG

104. Sirohydrochlorin dehydrogenase (NAD), EC 1.3.1.76
   Dihydrosirohydrochlorin + NAD+ -> H+ + NADH + Sirohydrochlorin  (cytosol)
   Genes: cysG

105. Uroporphyrinogen decarboxylase (uroporphyrinogen III), EC 4.1.1.37
   4 H+ + Uroporphyrinogen III -> 4 CO2 + Coproporphyrinogen III  (cytosol)
   Genes: hemE

106. Coproporphyrinogen oxidase (O2 required), EC 1.3.3.3
   Coproporphyrinogen III + 2 H+ + O2 -> 2 CO2 + 2 H2O + Protoporphyrinogen IX  (cytosol)
   Genes: hemF

107. Protoporphyrinogen oxidase (aerobic), EC 1.3.3.4
   1.5 O2 + Protoporphyrinogen IX -> 3 H2O + Protoporphyrin  (cytosol)
   Genes: hemG

108. Protoporphyrinogen oxidase (anaerobic), EC 1.3.3.4
   3 Fumarate + Protoporphyrinogen IX -> Protoporphyrin + 3 Succinate  (cytosol)
   Genes: hemG

109. Oxygen Independent coproporphyrinogen-III oxidase, EC 1.3.98.3, 1.3.99.22
   2 S-Adenosyl-L-methionine + Coproporphyrinogen III -> 2 CO2 + 2 5'-Deoxyadenosine + 2 L-Methionine + Protoporphyrinogen IX  (cytosol)
   Genes: hemN

110. O-Phospho-4-hydroxy-L-threonine:2-oxoglutarate aminotransferase, EC 2.6.1.52
   L-Glutamate + 2-Oxo-3-hydroxy-4-phosphobutanoate <-> 2-Oxoglutarate + O-Phospho-4-hydroxy-L-threonine  (cytosol)
   Genes: serC

111. 2-succinyl-5-enolpyruvyl-6-hydroxy-3-cyclohexene-1-carboxylate synthase, EC 2.2.1.9
   2-Oxoglutarate + H+ + Isochorismate -> 2-succinyl-5-enolpyruvyl-6-hydroxy-3-cyclohexene-1-carboxylate + CO2  (cytosol)
   Genes: menD

112. 2-succinyl-6-hydroxy-2,4-cyclohexadiene 1-carboxylate synthase, EC 4.2.99.20
   2-succinyl-5-enolpyruvyl-6-hydroxy-3-cyclohexene-1-carboxylate -> 2-Succinyl-6-hydroxy-2,4-cyclohexadiene-1-carboxylate + Pyruvate  (cytosol)
   Genes: menH

113. O-succinylbenzoate-CoA synthase, EC 4.2.1.113
   2-Succinyl-6-hydroxy-2,4-cyclohexadiene-1-carboxylate -> H2O + O-Succinylbenzoate  (cytosol)
   Genes: menC

114. O-succinylbenzoate-CoA ligase, EC 6.2.1.26
   ATP + CoA + O-Succinylbenzoate -> AMP + Diphosphate + O-Succinylbenzoyl-CoA  (cytosol)
   Genes: menE

115. 1,4-dihydroxy-2-napthoyl-CoA synthase
   H+ + O-Succinylbenzoyl-CoA -> 1,4-dihydroxy-2-napthoyl-CoA + H2O  (cytosol)
   Genes: menB

116. 1,4-dihydroxy-2-napthoyl-CoA thioesterase
   1,4-dihydroxy-2-napthoyl-CoA + H2O -> CoA + 1,4-Dihydroxy-2-naphthoate + H+  (cytosol)
   Genes: ybgC

117. 4-Hydroxy-L-threonine synthase, EC 4.2.3, 4.2.3.1
   H2O + O-Phospho-4-hydroxy-L-threonine -> 4-Hydroxy-L-threonine + Phosphate  (cytosol)
   Genes: thrC

118. 4-amino-2-methyl-5-phosphomethylpyrimidine synthetase
   5-amino-1-(5-phospho-D-ribosyl)imidazole + H2O + NAD+ -> 4-Amino-2-methyl-5-phosphomethylpyrimidine + 2 Formate + 3 H+ + NADH  (cytosol)
   Genes: thiC

119. Phosphomethylpyrimidine kinase, EC 2.7.4.7
   4-Amino-2-methyl-5-phosphomethylpyrimidine + ATP -> 2-Methyl-4-amino-5-hydroxymethylpyrimidine diphosphate + ADP  (cytosol)
   Genes: thiD

120. 2-Methyl-4-amino-5-hydroxymethylpyrimidine diphosphatase
   2-Methyl-4-amino-5-hydroxymethylpyrimidine diphosphate + H2O -> 4-Amino-2-methyl-5-phosphomethylpyrimidine + H+ + Phosphate  (cytosol)
   Genes: cof or nudJ

121. Aspartate 1-decarboxylase, EC 4.1.1.11, 4.1.1.15
   L-Aspartate + H+ -> Beta-Alanine + CO2  (cytosol)
   Genes: panD

122. Pantothenate synthase, EC 6.3.2.1
   Beta-Alanine + ATP + (R)-Pantoate -> AMP + H+ + (R)-Pantothenate + Diphosphate  (cytosol)
   Genes: panC

123. Pantothenate kinase, EC 2.7.1.33
   ATP + (R)-Pantothenate -> D-4'-Phosphopantothenate + ADP + H+  (cytosol)
   Genes: coaA

124. Phosphopantothenate-cysteine ligase, EC 6.3.2.5
   D-4'-Phosphopantothenate + CTP + L-Cysteine -> N-((R)-4-Phosphopantothenoyl)-L-cysteine + CMP + H+ + Diphosphate  (cytosol)
   Genes: dfp

125. Phosphopantothenoylcysteine decarboxylase, EC 4.1.1.36
   N-((R)-4-Phosphopantothenoyl)-L-cysteine + H+ -> CO2 + Pantetheine 4'-phosphate  (cytosol)
   Genes: dfp

126. Pantetheine-phosphate adenylyltransferase, EC 2.7.7.3
   ATP + H+ + Pantetheine 4'-phosphate -> Dephospho-CoA + Diphosphate  (cytosol)
   Genes: coaD

127. Dephospho-CoA kinase, EC 2.7.1.24
   ATP + Dephospho-CoA -> ADP + CoA + H+  (cytosol)
   Genes: coaE

128. Triphosphoribosyl-dephospho-CoA synthase, EC 2.4.2.52
   ATP + Dephospho-CoA -> 2'-(5''-triphosphoribosyl)-3'-dephospho-CoA + Adenine  (cytosol)
   Genes: citG

129. L-aspartate oxidase
   L-Aspartate + Ubiquinone-8 -> H+ + Iminoaspartate + Ubiquinol-8  (cytosol)
   Genes: nadB

130. Quinolinate synthase, EC 2.5.1.72
   Dihydroxyacetone phosphate + Iminoaspartate -> 2 H2O + Phosphate + Quinolinate  (cytosol)
   Genes: nadA

131. Nicotinate-nucleotide diphosphorylase (carboxylating), EC 2.4.2.19
   2 H+ + 5-Phospho-alpha-D-ribose 1-diphosphate + Quinolinate -> CO2 + Nicotinate D-ribonucleotide + Diphosphate  (cytosol)
   Genes: nadC

132. Nicotinate-nucleotide dimethylbenzimidazole phosphoribosyltransferase, EC 2.4.2.21
   5,6-Dimethylbenzimidazole + Nicotinate D-ribonucleotide -> N1-(5-Phospho-alpha-D-ribosyl)-5,6-dimethylbenzimidazole + H+ + Nicotinate  (cytosol)
   Genes: cobT

133. Alpha-ribazole 5-phosphate phosphatase, EC 3.1.3.73
   N1-(5-Phospho-alpha-D-ribosyl)-5,6-dimethylbenzimidazole + H2O -> Phosphate + N1-(alpha-D-ribosyl)-5,6-dimethylbenzimidazole  (cytosol)
   Genes: cobC

134. Adenosylcobalamin 5'-phosphate synthase, EC 2.7.8.26
   Adenosine-GDP-cobinamide + N1-(alpha-D-ribosyl)-5,6-dimethylbenzimidazole -> Adenosylcobalamin + GMP + H+  (cytosol)
   Genes: cobS

135. Cob(I)alamin adenosyltransferase, EC 2.5.1.17
   ATP + Cob(I)alamin + H+ <-> Adenosylcobalamin + Inorganic triphosphate  (cytosol)
   Genes: btuR

136. Cobinamide adenyltransferase, EC 2.5.1.17
   ATP + Cobinamide + H+ <-> Adenosyl cobinamide + Inorganic triphosphate  (cytosol)
   Genes: btuR

137. Adenosyl cobinamide kinase, EC 2.7.1.156
   Adenosyl cobinamide + ATP -> Adenosyl cobinamide phosphate + ADP + H+  (cytosol)
   Genes: cobU

138. Adenosyl cobinamide phosphate guanyltransferase, EC 2.7.7.62
   Adenosyl cobinamide phosphate + GTP + H+ -> Adenosine-GDP-cobinamide + Diphosphate  (cytosol)
   Genes: cobU

139. Nicotinic acid mononucleotide pyrophosphorylase, EC 6.3.4.21
   ATP + H2O + Nicotinate + 5-Phospho-alpha-D-ribose 1-diphosphate -> ADP + Nicotinate D-ribonucleotide + Phosphate + Diphosphate  (cytosol)
   Genes: pncB

140. L-aspartate oxidase
   L-Aspartate + Menaquinone 8 -> H+ + Iminoaspartate + Menaquinol 8  (cytosol)
   Genes: nadB

141. L-aspartate oxidase, EC 1.5.99
   L-Aspartate + Fumarate -> H+ + Iminoaspartate + Succinate  (cytosol)
   Genes: nadB

142. L-aspartate oxidase, EC 1.4.3.16
   L-Aspartate + O2 -> H+ + Hydrogen peroxide + Iminoaspartate  (cytosol)
   Genes: nadB

143. Biotin sulfoxide reductase
   D-biotin d-sulfoxide + H+ + NADH -> Biotin + H2O + NAD+  (cytosol)
   Genes: bisC

144. Biotin sulfoxide reductase, EC 1.-.-.-
   D-biotin d-sulfoxide + H+ + NADPH -> Biotin + H2O + NADP+  (cytosol)
   Genes: bisC

145. Chorismate pyruvate lyase, EC 4.1.3.40
   Chorismate -> 4-Hydroxybenzoate + Pyruvate  (cytosol)
   Genes: ubiC

146. Cyclic pyranopterin monophosphate synthase, EC 4.1.99.18
   GTP + H2O -> Cyclic pyranopterin monophosphate + Diphosphate  (cytosol)
   Genes: moaA and moaC

147. 3,4-Dihydroxy-2-butanone-4-phosphate synthase, EC 4.1.99.12
   D-Ribulose 5-phosphate -> 3,4-dihydroxy-2-butanone 4-phosphate + Formate + H+  (cytosol)
   Genes: ribB

148. Riboflavin synthase, EC 2.5.1.78, 2.5.1.9
   4-(1-D-Ribitylamino)-5-aminouracil + 3,4-dihydroxy-2-butanone 4-phosphate -> 6,7-Dimethyl-8-(1-D-ribityl)lumazine + 2 H2O + Phosphate  (cytosol)
   Genes: ribC

149. Riboflavin synthase, EC 2.5.1.9
   2 6,7-Dimethyl-8-(1-D-ribityl)lumazine -> 4-(1-D-Ribitylamino)-5-aminouracil + Riboflavin  (cytosol)
   Genes: ribE

150. Flavin reductase, EC 1.5.1.30, 1.5.1.41
   H+ + NADPH + Riboflavin -> NADP+ + Reduced riboflavin  (cytosol)
   Genes: fre or (cysI and cysJ)

151. Flavin reductase (NAD), EC 1.5.1.36, 1.5.1.41
   H+ + NADH + Riboflavin -> NAD+ + Reduced riboflavin  (cytosol)
   Genes: fre

152. Riboflavin kinase, EC 2.7.1.26
   ATP + Riboflavin -> ADP + FMN + H+  (cytosol)
   Genes: ribF

153. FMN adenylyltransferase, EC 2.7.7.2
   ATP + FMN + H+ -> FAD + Diphosphate  (cytosol)
   Genes: ribF

154. FMN reductase, EC 1.5.1.-, 1.5.1.36, 1.5.1.39
   FMN + H+ + NADH -> Reduced FMN + NAD+  (cytosol)
   Genes: ssuE or fre

155. FMN reductase, EC 1.5.1.-, 1.5.1.38, 1.5.1.39
   FMN + H+ + NADPH -> Reduced FMN + NADP+  (cytosol)
   Genes: fre or ssuE or (cysI and cysJ)

156. 2,3-dihydroxybenzoylserine hydrolase
   2,3-dihydroxybenzoylserine + H2O -> 2,3-Dihydroxybenzoate + L-Serine  (cytosol)

157. 2,3-dihydro-2,3-dihydroxybenzoate dehydrogenase, EC 1.3.1.28
   2,3-Dihydro-2,3-dihydroxybenzoate + NAD+ <-> 2,3-Dihydroxybenzoate + H+ + NADH  (cytosol)
   Genes: entA

158. 2,3-dihydroxybenzoate adenylate synthase, EC 2.7.7.58
   2,3-Dihydroxybenzoate + ATP + H+ -> (2,3-Dihydroxybenzoyl)adenylate + Diphosphate  (cytosol)
   Genes: entE

159. Enterochelin synthase
   3 (2,3-Dihydroxybenzoyl)adenylate + 3 L-seryl-AMP -> 6 AMP + Enterochelin + 9 H+  (cytosol)
   Genes: entD

160. (L-seryl)adenylate synthase
   ATP + H+ + L-Serine <-> Diphosphate + L-seryl-AMP  (cytosol)
   Genes: entF

161. 1-Deoxy-D-xylulose kinase, EC 2.7.1
   ATP + 1-deoxy-D-xylulose -> ADP + 1-deoxy-D-xylulose 5-phosphate + H+  (cytosol)
   Genes: xylB

162. Erythrose 4-phosphate dehydrogenase, EC 1.2.1.72
   D-Erythrose 4-phosphate + H2O + NAD+ <-> 4-Phospho-D-erythronate + 2 H+ + NADH  (cytosol)
   Genes: epd or gapA

163. Erythronate 4-phosphate (4per) dehydrogenase, EC 1.1.1.290
   4-Phospho-D-erythronate + NAD+ <-> H+ + NADH + 2-Oxo-3-hydroxy-4-phosphobutanoate  (cytosol)
   Genes: pdxB

164. FAD reductase, EC 1.5.1.36, 1.5.1.37, 1.5.1.45
   FAD + H+ + NADH -> FADH2 + NAD+  (cytosol)
   Genes: fre

165. FAD reductase, EC 1.5.1.30, 1.5.1.45
   FAD + H+ + NADPH -> FADH2 + NADP+  (cytosol)
   Genes: cysI and cysJ

166. GDP diphosphokinase, EC 2.7.6.5
   ATP + GDP -> AMP + H+ + Guanosine 3',5'-bis(diphosphate)  (cytosol)
   Genes: relA or spoT

167. Guanosine-3',5'-bis(diphosphate) 3'-diphosphatase, EC 3.1.7.2
   H2O + Guanosine 3',5'-bis(diphosphate) -> GDP + Diphosphate  (cytosol)
   Genes: spoT

168. Glutathione hydralase (periplasmic), EC 3.4.19, 3.4.19.13
   Reduced glutathione + H2O -> Cys-Gly + L-Glutamate  (periplasm)
   Genes: ggt

169. GTP cyclohydrolase I, EC 3.5.4.16
   GTP + H2O -> 2-Amino-4-hydroxy-6-(erythro-1,2,3-trihydroxypropyl)dihydropteridine triphosphate + Formate + H+  (cytosol)
   Genes: folE

170. 6-carboxy-5,6,7,8-tetrahydropterin synthase, EC 4.1.2.50
   2-Amino-4-hydroxy-6-(erythro-1,2,3-trihydroxypropyl)dihydropteridine triphosphate + H2O -> Acetaldehyde + 6-carboxy-5,6,7,8-tetrahydropterin + H+ + Inorganic triphosphate  (cytosol)
   Genes: queD

171. 7-deaza-7-carboxyguanine synthase, EC 4.3.99.3
   6-carboxy-5,6,7,8-tetrahydropterin + H+ -> 7-deaza-7-carboxyguanine + Ammonium  (cytosol)

172. 7-cyano-7-carbaguanine synthase, EC 6.3.4.20
   ATP + 7-deaza-7-carboxyguanine + Ammonium -> ADP + H+ + H2O + Phosphate + 7-cyano-7-carbaguanine  (cytosol)
   Genes: queC

173. 7-cyano-7-deazaguanine reductase, EC 1.7.1.13
   3 H+ + 2 NADPH + 7-cyano-7-carbaguanine -> 2 NADP+ + 7-aminomethyl-7-deazaguanine  (cytosol)
   Genes: queF

174. Dihydroneopterin triphosphate 2'-epimerase, EC 5.1.99.
   2-Amino-4-hydroxy-6-(erythro-1,2,3-trihydroxypropyl)dihydropteridine triphosphate <-> Dihydromonapterin-triphosphate  (cytosol)
   Genes: folX

175. Dihydroneopterin triphosphate pyrophosphatase, EC 3.6.1.67
   2-Amino-4-hydroxy-6-(erythro-1,2,3-trihydroxypropyl)dihydropteridine triphosphate + H2O -> Dihydroneopterin monophosphate + H+ + Diphosphate  (cytosol)
   Genes: mutT or nudB

176. Dihydroneopterin monophosphate dephosphorylase, EC 3.6.1, 3.6.1.-
   Dihydroneopterin monophosphate + H2O -> Dihydroneopterin + Phosphate  (cytosol)

177. Dihydroneopterin aldolase reversible, EC 4.1.2.25
   Dihydroneopterin <-> 6-hydroxymethyl dihydropterin + Glycolaldehyde  (cytosol)
   Genes: folB

178. 6-hydroxymethyl-dihydropterin pyrophosphokinase, EC 2.7.6.3
   6-hydroxymethyl dihydropterin + ATP -> 6-hydroxymethyl-dihydropterin pyrophosphate + AMP + H+  (cytosol)
   Genes: folK

179. Dihydroneopterin epimerase
   Dihydroneopterin <-> Dihydromonapterin  (cytosol)
   Genes: folB

180. Dihydromonapterin reductase
   Dihydromonapterin + H+ + NADPH -> NADP+ + Tetrahydromonapterin  (cytosol)
   Genes: folM

181. GTP cyclohydrolase II (25drapp), EC 3.5.4.25
   GTP + 3 H2O -> 2,5-Diamino-6-(ribosylamino)-4-(3H)-pyrimidinone 5'-phosphate + Formate + 2 H+ + Diphosphate  (cytosol)
   Genes: ribA

182. Diaminohydroxyphosphoribosylaminopryrimidine deaminase (25drapp), EC 3.5.4.26
   2,5-Diamino-6-(ribosylamino)-4-(3H)-pyrimidinone 5'-phosphate + H+ + H2O -> 5-Amino-6-(5'-phosphoribosylamino)uracil + Ammonium  (cytosol)
   Genes: ribD

183. 5-amino-6-(5-phosphoribosylamino)uracil reductase, EC 1.1.1.193
   5-Amino-6-(5'-phosphoribosylamino)uracil + H+ + NADPH -> 5-Amino-6-(5'-phosphoribitylamino)uracil + NADP+  (cytosol)
   Genes: ribD

184. Pyrimidine phosphatase, EC 3.1.3.-, 3.1.3.104
   5-Amino-6-(5'-phosphoribitylamino)uracil + H2O -> 4-(1-D-Ribitylamino)-5-aminouracil + Phosphate  (cytosol)

185. GTP diphosphokinase, EC 2.7.6.5
   ATP + GTP -> AMP + Guanosine 3'-diphosphate 5'-triphosphate + H+  (cytosol)
   Genes: relA

186. Guanosine 3'-diphosphate 5'-triphosphate 3'-diphosphatase, EC 3.1.7.2
   Guanosine 3'-diphosphate 5'-triphosphate + H2O -> GTP + Diphosphate  (cytosol)
   Genes: spoT

187. Guanosine-5'-triphosphate,3'-diphosphate diphosphatase, EC 3.6.1.11, 3.6.1.40
   Guanosine 3'-diphosphate 5'-triphosphate + H2O -> H+ + Phosphate + Guanosine 3',5'-bis(diphosphate)  (cytosol)
   Genes: gpp

188. Hydroxyethylthiazole kinase, EC 2.7.1.50
   4-Methyl-5-(2-hydroxyethyl)-thiazole + ATP -> 4-Methyl-5-(2-phosphoethyl)-thiazole + ADP + H+  (cytosol)
   Genes: thiM

189. Hydroxymethylpyrimidine kinase (ATP), EC 2.7.1.49
   4-Amino-5-hydroxymethyl-2-methylpyrimidine + ATP -> 4-Amino-2-methyl-5-phosphomethylpyrimidine + ADP + H+  (cytosol)
   Genes: thiD or pdxK

190. Isochorismate synthase, EC 5.4.4.2
   Chorismate <-> Isochorismate  (cytosol)
   Genes: menF

191. Isochorismatase, EC 3.3.2.1
   H2O + Isochorismate -> 2,3-Dihydro-2,3-dihydroxybenzoate + Pyruvate  (cytosol)
   Genes: entB

192. Isochorismate synthase, EC 5.4.4.2
   Chorismate -> Isochorismate  (cytosol)
   Genes: entC

193. Lipoate-ATP adenylate transferase, EC 2.7.7.63, 6.3.1.20
   ATP + Lipoate -> Lipoyl-AMP + Diphosphate  (cytosol)
   Genes: lplA

194. Lipoyl-adenylate protein ligase
   Lipoyl-AMP -> AMP + Lipoate (protein bound)  (cytosol)
   Genes: lplA

195. Lipoyl(octanoyl) transferase
   H+ + Octanoyl-ACP (n-C8:0ACP) -> Acyl carrier protein + Octanoate (protein bound)  (cytosol)
   Genes: lipB

196. Malonyl-CoA methyltransferase
   S-Adenosyl-L-methionine + Malonyl-CoA -> S-Adenosyl-L-homocysteine + Malonyl-CoA methyl ester  (cytosol)
   Genes: bioC

197. 3-Oxo-glutaryl-[ACP] methyl ester synthase
   H+ + Malonyl-[acyl-carrier protein] + Malonyl-CoA methyl ester -> CO2 + CoA + 3-Oxo-glutaryl-[acyl-carrier protein] methyl ester  (cytosol)
   Genes: fabH

198. 3-Oxo-glutaryl-[ACP] methyl ester reductase
   H+ + NADPH + 3-Oxo-glutaryl-[acyl-carrier protein] methyl ester -> 3-Hydroxyglutaryl-[acyl-carrier protein] methyl ester + NADP+  (cytosol)
   Genes: fabG

199. 3-Oxo-glutaryl-[ACP] methyl ester dehydratase, EC 4.2.1.59
   3-Hydroxyglutaryl-[acyl-carrier protein] methyl ester -> Enoylglutaryl-[acyl-carrier protein] methyl ester + H2O  (cytosol)
   Genes: fabZ

200. Enoylglutaryl-[ACP] methyl ester reductase, EC 1.3.1.10
   Enoylglutaryl-[acyl-carrier protein] methyl ester + H+ + NADPH -> Glutaryl-[acyl-carrier protein] methyl ester + NADP+  (cytosol)
   Genes: fabI

201. 3-Oxo-pimeloyl-[ACP] methyl ester synthase
   Glutaryl-[acyl-carrier protein] methyl ester + H+ + Malonyl-[acyl-carrier protein] -> Acyl carrier protein + CO2 + 3-Oxo-pimeloyl-[acyl-carrier protein] methyl ester  (cytosol)
   Genes: fabB

202. 3-Oxo-pimeloyl-[ACP] methyl ester reductase
   H+ + NADPH + 3-Oxo-pimeloyl-[acyl-carrier protein] methyl ester -> 3-Hydroxypimeloyl-[acyl-carrier protein] methyl ester + NADP+  (cytosol)
   Genes: fabG

203. 3-Oxo-pimeloyl-[ACP] methyl ester dehydratase, EC 4.2.1.59
   3-Hydroxypimeloyl-[acyl-carrier protein] methyl ester -> Enoylpimeloyl-[acyl-carrier protein] methyl ester + H2O  (cytosol)
   Genes: fabZ

204. Enoylpimeloyl-[ACP] methyl ester reductase, EC 1.3.1.10
   Enoylpimeloyl-[acyl-carrier protein] methyl ester + H+ + NADPH -> NADP+ + Pimeloyl-[acyl-carrier protein] methyl ester  (cytosol)
   Genes: fabI

205. Pimeloyl-[ACP] methyl ester esterase, EC 3.1.1.85
   H2O + Pimeloyl-[acyl-carrier protein] methyl ester -> Methanol + Pimeloyl-[acyl-carrier protein]  (cytosol)
   Genes: bioH

206. 3-methyl-2-oxobutanoate hydroxymethyltransferase, EC 2.1.2.11
   3-Methyl-2-oxobutanoate + H2O + 5,10-Methylenetetrahydrofolate -> 2-Dehydropantoate + 5,6,7,8-Tetrahydrofolate  (cytosol)
   Genes: panB

207. 2-dehydropantoate 2-reductase, EC 1.1.1.169
   2-Dehydropantoate + H+ + NADPH -> NADP+ + (R)-Pantoate  (cytosol)
   Genes: panE or ilvC

208. NAD diphosphatase, EC 3.6.1.22, 3.6.1.9
   H2O + NAD+ -> AMP + 2 H+ + NMN  (cytosol)
   Genes: nudC or ligA

209. Nicotinamide-nucleotide adenylyltransferase, EC 2.7.7.1, 2.7.7.18
   ATP + H+ + NMN -> NAD+ + Diphosphate  (cytosol)
   Genes: nadR or nadD

210. Nicotinamide-nucleotide amidase, EC 3.5.1.42
   H2O + NMN -> Ammonium + Nicotinate D-ribonucleotide  (cytosol)

211. NMN nucleosidase, EC 3.2.2.14
   H2O + NMN -> H+ + Nicotinamide + Alpha-D-Ribose 5-phosphate  (cytosol)

212. Nicotinamidase, EC 3.5.1.19
   H2O + Nicotinamide -> Nicotinate + Ammonium  (cytosol)
   Genes: pncA

213. NAD kinase, EC 2.7.1.23
   ATP + NAD+ -> ADP + H+ + NADP+  (cytosol)
   Genes: nadK

214. NAD nucleosidase, EC 3.2.2.5, 3.2.2.6, 3.5.1.-
   H2O + NAD+ -> ADPribose + H+ + Nicotinamide  (cytosol)

215. NADP phosphatase, EC 3.1.3.-, 3.1.3.1, 3.1.3.2
   H2O + NADP+ -> NAD+ + Phosphate  (cytosol)

216. NAD synthase (nh3), EC 6.3.1.5, 6.3.5.1
   ATP + Deamino-NAD+ + Ammonium -> AMP + H+ + NAD+ + Diphosphate  (cytosol)
   Genes: nadE

217. Octanoate non-lipoylated apo domain ligase
   ATP + H+ + Octanoate (n-C8:0) -> AMP + Octanoate (protein bound) + Diphosphate  (cytosol)
   Genes: lplA

218. Thiamine kinase, EC 2.7.1.89
   ATP + Thiamin -> ADP + H+ + Thiamin monophosphate  (cytosol)
   Genes: thiK

219. Tyrosine lyase, EC 4.1.99.19
   S-Adenosyl-L-methionine + NADPH + L-Tyrosine -> P-Cresol + 5'-Deoxyadenosine + Dehydroglycine + H+ + L-Methionine + NADP+  (cytosol)
   Genes: thiG

Genes: cof, nudJ, thrC, mtn, cobU, acpT, acpS, pabC, pabA, pabB, cobS, glyA, ltaE, bioA, ubiE, thiC, bioF, ribD, panD, nadB, moeA, mobA, mobB, bisC, bioB, btuR, queC, queF, ispE, ubiC, queD, moaA, moaC, hemF, hemN, ribB, bioD, entA, entE, folM, folA, folC, menA, menB, ybgC, folB, folP, folX, ispA, ispH, ubiG, mutT, nudB, coaE, panE, ilvC, dxr, dxs, xylB, epd, gapA, fabI, entD, fre, cysI, cysJ, frmA, hemH, ytfE, ribF, ssuE, hemL, relA, spoT, gshA, hemA, gltX, gor, ggt, gshB, folE, ribA, gpp, ubiA, cyoE, thiM, hemC, thiD, pdxK, folK, iscS, iscU, cyaY, iscA, menF, entC, entB, idi, lplA, lipB, lipA, bioC, fldB, ispG, fldA, ispF, ispD, moaD, mocA, panB, mog, moaE, moeB, nudC, ligA, nadK, nadE, pncB, nadR, nadD, pncA, cobT, nadC, ispB, fabZ, fabG, fabH, serC, ubiF, ubiH, ubiD, ubiX, ubiB, fabB, panC, pdxH, pdxA, pdxJ, ybhA, pdxB, bioH, coaA, hemB, dfp, hemG, coaD, pdxY, yigL, nadA, ribC, ribE, cobC, sufB, sufC, sufD, sufE, sufS, sufA, menD, entF, yeiG, frmB, menH, cysG, menE, menC, thiF, thiH, thiI, thiS, thiK, thiL, thiE, citG, thiG, ispU, hemX, hemD, hemE

Subsystem: Cofactor and Prosthetic Group Biosynthesis